Nucleotide interconversion in Lactobacillus johnsonii
Subsystem of Lactobacillus_johnsonii_MAG_01_testmultiplegenomes (TheMEMOLab/SalmonMicrobialGenomeAtlas_SMGA), a genome-scale metabolic model of Lactobacillus johnsonii. It holds 48 reactions and 16 genes.

reaction | equation | compartment | EC | gene rule | PMID
ADK1: Adenylate Kinase | AMP + ATP <-> 2 ADP | cytosol | 2.7.4.3 | Lactobacillus_johnsonii_MAG_01__testmultiplegenomes.RAST.CDS.813 | -
ADK2: adenylate kinase (Inorganic triphosphate) | AMP + triphosphate(5-) <-> ADP + Diphosphate | cytosol | 2.7.4.3 | Lactobacillus_johnsonii_MAG_01__testmultiplegenomes.RAST.CDS.813 | -
ADPRDP: ADPribose Diphosphatase | ADPribose + H2O -> AMP + 2 H+ + alpha-D-Ribose 5-phosphate | cytosol | 3.6.1.13 | Lactobacillus_johnsonii_MAG_01__testmultiplegenomes.RAST.CDS.684 | -
BPNT: 3, 5-Bisphosphate Nucleotidase | H2O + adenosine 3,5-bismonophosphate(4-) -> AMP + phosphate | cytosol | 3.1.3.7, 3.1.3.97 | - | -
CYTDH: Cytidine hydrolase | Cytidine + H2O -> cytosine + D-ribose | cytosol | 3.2.2.3, 3.2.2.8 | Lactobacillus_johnsonii_MAG_01__testmultiplegenomes.RAST.CDS.248 | -
CYTDK1: ATPcytidine 5-Phosphotransferase | ATP + Cytidine -> ADP + CMP + H+ | cytosol | 2.7.1.213, 2.7.1.48 | Lactobacillus_johnsonii_MAG_01__testmultiplegenomes.RAST.CDS.271 | -
CYTDK2: cytidine kinase (GTP) | Cytidine + GTP -> CMP + GDP + H+ | cytosol | 2.7.1.213, 2.7.1.48 | Lactobacillus_johnsonii_MAG_01__testmultiplegenomes.RAST.CDS.271 | -
CYTDK3: ITPcytidine 5-phosphotransferase | Cytidine + ITP(3-) -> CMP + H+ + IDP(3-) | cytosol | - | Lactobacillus_johnsonii_MAG_01__testmultiplegenomes.RAST.CDS.271 | -
CYTK1: Cytidylate Kinase (CMP) | ATP + CMP <-> ADP + CDP | cytosol | 2.7.4.14, 2.7.4.25 | - | -
NDPK3: Nucleoside-Diphosphate Kinase (ATP:CDP) | ATP + CDP <-> ADP + CTP | cytosol | 2.7.4.6 | - | -
RNDR3: Ribonucleoside-Diphosphate Reductase (CDP) | CDP + Reduced thioredoxin -> dCDP + H2O + Oxidized thioredoxin | cytosol | 1.17.4.1 | - | -
NDPK7: Nucleoside-Diphosphate Kinase (ATP:dCDP) | ATP + dCDP <-> ADP + dCTP | cytosol | 2.7.4.6 | - | -
NTP13: nucleoside-triphosphatase (dCTP) | dCTP + H2O <-> dCDP + H+ + phosphate | cytosol | - | - | -
DURIK1: Deoxyuridine Kinase (ATP:Deoxyuridine) | ATP + Deoxyuridine -> ADP + dUMP + H+ | cytosol | 2.7.1.145, 2.7.1.21 | Lactobacillus_johnsonii_MAG_01__testmultiplegenomes.RAST.CDS.628 | -
URIDK3: ATP:dUMP Phosphotransferase | ATP + dUMP <-> ADP + dUDP | cytosol | - | Lactobacillus_johnsonii_MAG_01__testmultiplegenomes.RAST.CDS.364 | -
NDPK6: Nucleoside-Diphosphate Kinase (ATP:dUDP) | ATP + dUDP <-> ADP + dUTP | cytosol | 2.7.4.6 | - | -
INSH: Inosine hydrolase | H2O + Inosine -> Hypoxanthine + D-ribose | cytosol | 3.2.2.1, 3.2.2.2, 3.2.2.8 | Lactobacillus_johnsonii_MAG_01__testmultiplegenomes.RAST.CDS.248 | -
NDPK1: Nucleoside-Diphosphate Kinase (ATP:GDP) | ATP + GDP <-> ADP + GTP | cytosol | 2.7.4.6 | - | -
NDPK2: Nucleoside-Diphosphate Kinase (ATP:UDP) | ATP + UDP <-> ADP + UTP | cytosol | 2.7.4.6 | - | -
CTPS1: CTP Synthase (NH3) | ATP + Ammonium + UTP -> ADP + CTP + 2 H+ + phosphate | cytosol | 6.3.4.2 | Lactobacillus_johnsonii_MAG_01__testmultiplegenomes.RAST.CDS.7 | -
CYTDK4: UTPcytidine 5-phosphotransferase | Cytidine + UTP -> CMP + H+ + UDP | cytosol | - | Lactobacillus_johnsonii_MAG_01__testmultiplegenomes.RAST.CDS.271 | -
NTD6: 5-Nucleotidase (dAMP) | dAMP(2-) + H2O -> 2-deoxyadenosine + phosphate | cytosol | 3.1.3.5, 3.1.3.89 | Lactobacillus_johnsonii_MAG_01__testmultiplegenomes.RAST.CDS.74 | -
DADA: Deoxyadenosine Deaminase | 2-deoxyadenosine + H2O + H+ -> Deoxyinosine + Ammonium | cytosol | 3.5.4.4 | Lactobacillus_johnsonii_MAG_01__testmultiplegenomes.RAST.CDS.472 or Lactobacillus_johnsonii_MAG_01__testmultiplegenomes.RAST.CDS.471 | -
NTD8: 5-Nucleotidase (dGMP) | dGMP + H2O -> Deoxyguanosine + phosphate | cytosol | 3.1.3.5, 3.1.3.89 | Lactobacillus_johnsonii_MAG_01__testmultiplegenomes.RAST.CDS.74 | -
NTPP10: Nucleoside Triphosphate Pyrophosphorylase (dITP) | dITP(4-) + H2O -> 2-deoxyinosine 5-phosphate(2-) + H+ + Diphosphate | cytosol | 3.6.1.-, 3.6.1.66 | Lactobacillus_johnsonii_MAG_01__testmultiplegenomes.RAST.CDS.132 | -
NTPP11: Nucleoside Triphosphate Pyrophosphorylase (XTP) | H2O + XTP -> H+ + Diphosphate + Xanthosine 5-phosphate | cytosol | 3.6.1.-, 3.6.1.66 | Lactobacillus_johnsonii_MAG_01__testmultiplegenomes.RAST.CDS.132 | -
NTD10: 5-Nucleotidase (XMP) | H2O + Xanthosine 5-phosphate -> phosphate + xanthosine | cytosol | 3.1.3.5 | Lactobacillus_johnsonii_MAG_01__testmultiplegenomes.RAST.CDS.74 | -
XTSNH: Xanthosine hydrolase | H2O + xanthosine -> D-ribose + Xanthine | cytosol | 3.2.2.1 | Lactobacillus_johnsonii_MAG_01__testmultiplegenomes.RAST.CDS.248 | -
NTPP9: Nucleoside Triphosphate Pyrophosphorylase (ITP) | H2O + ITP(3-) -> H+ + IMP + Diphosphate | cytosol | 3.6.1.-, 3.6.1.8, 3.6.1.9 | Lactobacillus_johnsonii_MAG_01__testmultiplegenomes.RAST.CDS.132 | -
ADSS: Adenylosuccinate Synthase | L-aspartate + GTP + IMP -> N6-(1,2-Dicarboxyethyl)-AMP + GDP + 2 H+ + phosphate | cytosol | 6.3.4.4 | Lactobacillus_johnsonii_MAG_01__testmultiplegenomes.RAST.CDS.102 | -
IMPD: IMP Dehydrogenase | H2O + IMP + NAD+ -> H+ + NADH + Xanthosine 5-phosphate | cytosol | 1.1.1.205 | Lactobacillus_johnsonii_MAG_01__testmultiplegenomes.RAST.CDS.851 | -
RNDR1: Ribonucleoside-Diphosphate Reductase (ADP) | ADP + Reduced thioredoxin -> dADP + H2O + Oxidized thioredoxin | cytosol | 1.17.4.1 | - | -
GK2: guanylate kinase (GMPdATP) | dATP + GMP <-> dADP + GDP | cytosol | 2.7.4.8 | - | -
NDPK8: Nucleoside-Diphosphate Kinase (ATP:dADP) | ATP + dADP <-> ADP + dATP | cytosol | 2.7.4.6 | - | -
r0345: ATP:AMP Phosphotransferase Ec:2.7.4.11 | ATP + dAMP(2-) <-> ADP + dADP | cytosol | - | Lactobacillus_johnsonii_MAG_01__testmultiplegenomes.RAST.CDS.813 | -
RNDR2: Ribonucleoside-Diphosphate Reductase (GDP) | GDP + Reduced thioredoxin -> dGDP + H2O + Oxidized thioredoxin | cytosol | 1.17.4.1 | Lactobacillus_johnsonii_MAG_01__testmultiplegenomes.RAST.CDS.28 or Lactobacillus_johnsonii_MAG_01__testmultiplegenomes.RAST.CDS.129 | -
NDPK5: Nucleoside-Diphosphate Kinase (ATP:dGDP) | ATP + dGDP <-> ADP + dGTP | cytosol | 2.7.4.6 | - | -
RNTR2: ribonucleoside-triphosphate reductase (GTP) | GTP + Reduced thioredoxin -> dGTP + H2O + Oxidized thioredoxin | cytosol | 1.17.4.2 | - | -
TMDK1: Thymidine Kinase (ATP:Thymidine) | ATP + Thymidine -> ADP + dTMP + H+ | cytosol | 2.7.1.145, 2.7.1.21 | Lactobacillus_johnsonii_MAG_01__testmultiplegenomes.RAST.CDS.628 | -
DTMPK: DTMP Kinase | ATP + dTMP -> ADP + dTDP | cytosol | 2.7.4.12, 2.7.4.13, 2.7.4.9 | Lactobacillus_johnsonii_MAG_01__testmultiplegenomes.RAST.CDS.364 | -
NDPK4: Nucleoside-Diphosphate Kinase (ATP:dTDP) | ATP + dTDP <-> ADP + dTTP | cytosol | 2.7.4.6 | - | -
UMPK: UMP Kinase | ATP + UMP <-> ADP + UDP | cytosol | 2.7.4.14, 2.7.4.22, 2.7.4.4 | - | -
URIH: Uridine hydrolase | H2O + Uridine -> D-ribose + uracil | cytosol | 3.2.2.3 | Lactobacillus_johnsonii_MAG_01__testmultiplegenomes.RAST.CDS.248 | -
GK1: Guanylate Kinase (GMP:ATP) | ATP + GMP <-> ADP + GDP | cytosol | 2.7.4.8 | - | -
GMPR: GMP Reductase | GMP + 2 H+ + NADPH -> IMP + NADP+ + Ammonium | cytosol | 1.7.1.7 | Lactobacillus_johnsonii_MAG_01__testmultiplegenomes.RAST.CDS.101 | -
GNNUC: Guanosine ribohydrolase | Guanosine + H2O -> Guanine + D-ribose | cytosol | 3.2.2.1, 3.2.2.8 | Lactobacillus_johnsonii_MAG_01__testmultiplegenomes.RAST.CDS.248 | -
GSNK: guanosine kinase | ATP + Guanosine -> ADP + GMP + H+ | cytosol | 2.7.1.73 | - | -
NTD9: 5-Nucleotidase (GMP) | GMP + H2O -> Guanosine + phosphate | cytosol | 3.1.3.5 | Lactobacillus_johnsonii_MAG_01__testmultiplegenomes.RAST.CDS.74 | -

Genes: Lactobacillus_johnsonii_MAG_01__testmultiplegenomes.RAST.CDS.813, Lactobacillus_johnsonii_MAG_01__testmultiplegenomes.RAST.CDS.684, Lactobacillus_johnsonii_MAG_01__testmultiplegenomes.RAST.CDS.102, Lactobacillus_johnsonii_MAG_01__testmultiplegenomes.RAST.CDS.7, Lactobacillus_johnsonii_MAG_01__testmultiplegenomes.RAST.CDS.248, Lactobacillus_johnsonii_MAG_01__testmultiplegenomes.RAST.CDS.271, Lactobacillus_johnsonii_MAG_01__testmultiplegenomes.RAST.CDS.472, Lactobacillus_johnsonii_MAG_01__testmultiplegenomes.RAST.CDS.471, Lactobacillus_johnsonii_MAG_01__testmultiplegenomes.RAST.CDS.364, Lactobacillus_johnsonii_MAG_01__testmultiplegenomes.RAST.CDS.628, Lactobacillus_johnsonii_MAG_01__testmultiplegenomes.RAST.CDS.101, Lactobacillus_johnsonii_MAG_01__testmultiplegenomes.RAST.CDS.851, Lactobacillus_johnsonii_MAG_01__testmultiplegenomes.RAST.CDS.74, Lactobacillus_johnsonii_MAG_01__testmultiplegenomes.RAST.CDS.132, Lactobacillus_johnsonii_MAG_01__testmultiplegenomes.RAST.CDS.28, Lactobacillus_johnsonii_MAG_01__testmultiplegenomes.RAST.CDS.129